One subsystem of L_plantarum (behzadk/ParaGEM), a genome-scale metabolic model of an organism or community that the file does not name: 3 reactions and 5 genes.
The model file names no subsystems; reactions are grouped by the subsystem or pathway that their identifiers have in BiGG, VMH, KEGG or MetaCyc, so a group may be only a fragment of its pathway.

1. FMN reductase  NADPH dependent
   FMN + H+ + Nicotinamide adenine dinucleotide phosphate - reduced => Nicotinamide adenine dinucleotide phosphate + Flavin mononucleotide reduced  (cytosol)
   Genes: CCC78286_1

2. Menaquinol oxidase  71 protons
   2 H+ [cytosol] + 0.5 O2 [cytosol] + Menaquinol 7 [cytosol] => H2O [cytosol] + 2 H+ [extracellular space] + Menaquinone 7 [cytosol]
   Genes: CCC78521_1 and CCC78522_1

3. NADH dehydrogenase  Menaquinone 7  no proton
   H+ + Nicotinamide adenine dinucleotide - reduced + Menaquinone 7 => Nicotinamide adenine dinucleotide + Menaquinol 7  (cytosol)
   Genes: CCC77837_1 or CCC78476_1

Genes: CCC78521_1, CCC78522_1, CCC78286_1, CCC77837_1, CCC78476_1

Subsystem: Membrane bioenergetics